Path2Models BMID000000142421: Biosynthesis of unsaturated fatty acids
Organism: Enterobacter aerogenes EA1509E
10 reactions and 18 genes.
The model assigns no subsystems; reactions are grouped by the KEGG pathway of their KEGG reaction, so a group may be only a fragment of its pathway. Arrows are two-way because the pipeline did not curate directions.

1. R07765, EC 1.3.1.93
   H(+) + NADH(2-) + (2E)-Octadecenoyl-[acp] <-> Octadecanoyl-[acyl-carrier protein] + NAD(+)  (intracellular)
   Genes: ST548_p7376 or ST548_p7064

2. R07764, EC 4.2.1.134
   H2O + (2E)-Octadecenoyl-[acp] <-> 3-Hydroxyoctadecanoyl-[acp]  (intracellular)
   Genes: ST548_p5418

3. R07763, EC 1.1.1.100
   H(+) + 3-Oxostearoyl-[acp] + NADPH <-> 3-Hydroxyoctadecanoyl-[acp] + NADP(+)  (intracellular)
   Genes: ST548_p3538 or ST548_p4112 or ST548_p4191 or ST548_p6410 or ST548_p7123

4. R07759, EC 1.1.1.-, 1.1.1.211, 1.1.1.330
   H(+) + 3-oxooctadecanoyl-CoA(4-) + NADPH <-> 3-hydroxyoctadecanoyl-CoA(4-) + NADP(+)  (intracellular)
   Genes: ST548_p3538 or ST548_p4112 or ST548_p4191 or ST548_p6410 or ST548_p7123

5. R07762, EC 2.3.1.179, 2.3.1.199, 2.3.1.41
   CO(2) + 3-Oxostearoyl-[acp] + holo-[acyl-carrier protein] <-> carboxyacetyl-[acyl-carrier protein] + palmitoyl-[acyl-carrier protein]  (intracellular)
   Genes: ST548_p4192 or ST548_p6412 or ST548_p4189 or ST548_p8162

6. R07951, EC 4.2.1.-
   H2O + (2E,6Z,9Z,12Z,15Z,18Z)-Tetracosahexa-2,6,9,12,15,18-enoyl-CoA <-> (6Z,9Z,12Z,15Z,18Z)-3-Hydroxytetracosapenta-6,9,12,15,18-enoyl-CoA  (intracellular)
   Genes: ST548_p4668 or ST548_p8172

7. Palmitoyl-CoA hydrolase, EC 3.1.2.2, 3.1.2.22
   H2O + palmitoyl-CoA <-> H(+) + palmitate + CoA  (intracellular)
   Genes: ST548_p7420 or ST548_p5652 or ST548_p5700 or ST548_p7565

8. Stearoyl-CoA hydrolase, EC 3.1.2.2, 3.1.2.20
   H2O + stearoyl-CoA(4-) <-> H(+) + CoA + stearate  (intracellular)
   Genes: ST548_p5652 or ST548_p5700

9. Oleoyl-CoA hydrolase, EC 3.1.2.-, 3.1.2.2, 3.1.2.20
   H2O + oleoyl-CoA(4-) <-> H(+) + CoA + oleate  (intracellular)
   Genes: ST548_p5652 or ST548_p5700

10. R07935, EC 4.2.1.-, 4.2.1.74
   H2O + (2E,6Z,9Z,12Z,15Z,18Z,21Z)-Tetracosahepta-2,6,9,12,15,18,21-enoyl- CoA <-> (6Z,9Z,12Z,15Z,18Z,21Z)-3-Hydroxytetracosahexa-6,9,12,15,18,21- enoyl-CoA  (intracellular)
   Genes: ST548_p4668 or ST548_p8172

Genes: ST548_p7376, ST548_p7064, ST548_p5418, ST548_p4192, ST548_p6412, ST548_p4189, ST548_p8162, ST548_p3538, ST548_p4112, ST548_p4191, ST548_p6410, ST548_p7123, ST548_p4668, ST548_p8172, ST548_p7420, ST548_p5652, ST548_p5700, ST548_p7565